One subsystem of Gut microbiome atlas model msp_0757, a genome-scale metabolic model of [Clostridium] sp. 28 12 & CAG:356 (metagenomic species pangenome msp_0757): 7 reactions.
The model file names no subsystems; reactions are grouped by the subsystem or pathway that their identifiers have in BiGG, VMH, KEGG or MetaCyc, so a group may be only a fragment of its pathway.

1. Isocitrate:NADP+ oxidoreductase (decarboxylating), EC 1.1.1.42
   NADP + Isocitrate -> NADPH + CO2 + 2-Oxoglutarate  (cytosol)

2. glutathione hydralase (periplasmic), EC 2.3.2.2, 3.4.11.4
   H2O + GSH <-> L-Glutamate + Cys-Gly  (cytosol)

3. membrane alanyl aminopeptidase, EC 3.4.11.2, 3.4.11.1, 3.4.11.23, 3.4.13.3
   H2O + Cys-Gly <-> Glycine + L-Cysteine  (cytosol)

4. (5-L-Glutamyl)-L-amino-acid 5-glutamyltransferase (cyclizing), EC 2.3.2.4
   gamma-Glutamylcysteine -> L-Cysteine + 5-Oxoproline  (cytosol)

5. 5-Oxoproline amidohydrolase (ATP-hydrolysing), EC 3.5.2.9
   2 H2O + ATP + 5-Oxoproline -> ADP + Phosphate + L-Glutamate + H+  (cytosol)

6. (5-L-Glutamyl)-L-amino-acid 5-glutamyltransferase (cyclizing), EC 2.3.2.4
   (5-L-Glutamyl)-L-amino acid -> 5-Oxoproline + L-Amino acid  (cytosol)

7. S-adenosylmethioninamine:cadaverine 3-aminopropyltransferase, EC 2.5.1.16
   S-Adenosylmethioninamine + Cadaverine -> H+ + 5-Methylthioadenosine + Aminopropylcadaverine  (cytosol)

Subsystem: Glutathione metabolism